Pathway: Methane metabolism - Aggregatibacter actinomycetemcomitans 624
KEGG pathway aact00680
Organism: Aggregatibacter actinomycetemcomitans 624 (Prokaryotes > Bacteria > other Gammaproteobacteria > Aggregatibacter)
Genes are placed on KEGG's reference pathway by orthology. The organism may not use every step.
Class: Metabolism > Energy metabolism

Serine biosynthesis, glycerate-3P => serine (module M00020, complete in this genome)
Step 1: 3-Phospho-D-glycerate => 3-Phosphonooxypyruvate. 3-Phospho-D-glycerate + NAD+ <=> 3-Phosphonooxypyruvate + NADH + H+ (R01513, EC 1.1.1.95). Catalysed by D-3-phosphoglycerate dehydrogenase / 2-oxoglutarate reductase: ACT75_03545.
Step 2: 3-Phosphonooxypyruvate => O-Phospho-L-serine. O-Phospho-L-serine + 2-Oxoglutarate <=> 3-Phosphonooxypyruvate + L-Glutamate (R04173, EC 2.6.1.52). Catalysed by phosphoserine aminotransferase: ACT75_02065.
Step 3: O-Phospho-L-serine => L-Serine. O-Phospho-L-serine + H2O <=> L-Serine + Orthophosphate (R00582, EC 3.1.3.3). Catalysed by phosphoserine phosphatase: ACT75_03620.

Formaldehyde assimilation, xylulose monophosphate pathway (module M00344, partly present)
Step 1: Formaldehyde => Glycerone. Reaction R01440. No gene is listed for this step.
Step 2: Glycerone => Glycerone phosphate. Reaction R01011. No gene is listed for this step.
Step 3: Glycerone phosphate <=> D-Fructose 1,6-bisphosphate. D-Fructose 1,6-bisphosphate <=> Glycerone phosphate + D-Glyceraldehyde 3-phosphate (R01068, EC 4.1.2.13). Catalysed by fructose-bisphosphate aldolase, class II: ACT75_04410.
Step 4: D-Fructose 1,6-bisphosphate => D-Fructose 6-phosphate. D-Fructose 1,6-bisphosphate + H2O <=> D-Fructose 6-phosphate + Orthophosphate (R00762, EC 3.1.3.11). Catalysed by fructose-1,6-bisphosphatase II: ACT75_06040; fructose-1,6-bisphosphatase I: ACT75_02680.

Further reactions
Glycine => L-Serine. 5,10-Methylenetetrahydrofolate + Glycine + H2O <=> Tetrahydrofolate + L-Serine (R00945, EC 2.1.2.1). Catalysed by glycine hydroxymethyltransferase: glyA (ACT75_09590).
Hydroxypyruvate => D-Glycerate. D-Glycerate + NAD+ <=> Hydroxypyruvate + NADH + H+ (R01388, EC 1.1.1.29). Catalysed by glycerate dehydrogenase: ACT75_10735.
2-Phospho-D-glycerate <=> Phosphoenolpyruvate. 2-Phospho-D-glycerate <=> Phosphoenolpyruvate + H2O (R00658, EC 4.2.1.11). Catalysed by enolase 1/2/3: eno (ACT75_05150).
Oxaloacetate => (S)-Malate. (S)-Malate + NAD+ <=> Oxaloacetate + NADH + H+ (R00342, EC 1.1.1.37). Catalysed by malate dehydrogenase: ACT75_00915.
Acetate <=> Acetyl phosphate. ATP + Acetate <=> ADP + Acetyl phosphate (R00315, EC 2.7.2.1). Catalysed by acetate kinase: ACT75_01255.
Acetyl phosphate <=> Acetyl-CoA. Acetyl-CoA + Orthophosphate <=> CoA + Acetyl phosphate (R00230, EC 2.3.1.8). Catalysed by phosphate acetyltransferase: ACT75_01260.
(2R)-3-Sulfolactate => 3-Sulfopyruvate. (2R)-3-Sulfolactate + NAD+ <=> 3-Sulfopyruvate + NADH + H+ (R07136, EC 1.1.1.37). Catalysed by malate dehydrogenase: ACT75_00915.
D-Fructose 6-phosphate => D-Fructose 1,6-bisphosphate. ATP + D-Fructose 6-phosphate <=> ADP + D-Fructose 1,6-bisphosphate (R00756, EC 2.7.1.11). Catalysed by 6-phosphofructokinase 1: ACT75_03035.
L-Serine => 5,10-Methylenetetrahydromethanopterin. L-Serine + 5,6,7,8-Tetrahydromethanopterin <=> 5,10-Methylenetetrahydromethanopterin + Glycine + H2O (R09099, EC 2.1.2.1). Catalysed by glycine hydroxymethyltransferase: glyA.
2-Phospho-D-glycerate <=> 3-Phospho-D-glycerate (R01518, EC 5.4.2.11). Catalysed by 2,3-bisphosphoglycerate-dependent phosphoglycerate mutase: gpmA (ACT75_08505).
Formate => CO2. Formate + NAD+ <=> H+ + CO2 + NADH (R00519, EC 1.17.1.9). Catalysed by formate dehydrogenase major subunit: ACT75_10080, ACT75_10085; formate dehydrogenase iron-sulfur subunit: ACT75_10075; formate dehydrogenase subunit gamma: ACT75_10070.
CO2 => Formate. CO2 + Hydrogen <=> Formate (R12754, EC 1.17.98.5). Catalysed by formate dehydrogenase (hydrogenase) / hydrogen-dependent carbon dioxide reductase: ACT75_09995, ACT75_10000.
S-(Hydroxymethyl)glutathione => S-Formylglutathione. S-(Hydroxymethyl)glutathione + NAD+ <=> S-Formylglutathione + NADH + H+ (R06983, EC 1.1.1.284). Catalysed by S-(hydroxymethyl)glutathione dehydrogenase / alcohol dehydrogenase: ACT75_05650.
S-Formylglutathione => Formate. S-Formylglutathione + H2O <=> Formate + Glutathione (R00527, EC 3.1.2.12). Catalysed by S-formylglutathione hydrolase: ACT75_05655.
Trimethylamine N-oxide => Trimethylamine. Trimethylamine + 2 Ferricytochrome c + H2O <=> Trimethylamine N-oxide + 2 Ferrocytochrome c + 2 H+ (R02560, EC 1.7.2.3). Catalysed by trimethylamine-N-oxide reductase (cytochrome c): ACT75_00360.

Other genes on the map
ACT75_00355: nitrate reductase [K07821]

Modules complete in this genome
Serine biosynthesis, glycerate-3P => serine (M00020)
